m9-EX_glcn_e:7.44Context_Model (extrevaro/e-merlin): Reactions with no subsystem
Organism: Pseudomonas putida KT2440
9 reactions and 16 genes.

1. Catalase  periplasm (CATpp)
   2 Hydrogen peroxide => 2 H2O + O2  (periplasm)
   Genes: PP_0481 or PP_2887

2. Dihydromonapterin reductase (DHMPTRx)
   Dihydromonapterin + H+ + NADH => NAD+ + Tetrahydromonapterin  (cytosol)
   Genes: PP_2432

3. Glutaredoxin reductase (GRXR), EC 1.8.4.2
   Glutaredoxin (oxidized) + 2 Reduced glutathione => Glutaredoxin (reduced) + Oxidized glutathione  (cytosol)
   Genes: PP_2958 or PP_5054

4. NADH peroxidase (NADHPO), EC 1.11.1.1
   H+ + Hydrogen peroxide + NADH => 2 H2O + NAD+  (cytosol)
   Genes: PP_2439 and PP_2440

5. L Aminoacid acyltransferase (MTSOXINACT)
   Acetyl-CoA + Methionine sulfoximine => CoA + H+ + N Acetylmethionine sulfoximine  (cytosol)
   Genes: PP_4846

6. Alcohol dehydrogenase  forward rxn  ethanol   acetaldehyde (ALCDpp)
   Ethanol + Pyrroloquinoline-quinone => Acetaldehyde + Reduced pyrroloquinoline-quinone  (periplasm)
   Genes: PP_2674

7. DsbC:glutathione thiotransferase (DSBCGT)
   Protein disulfide isomerase II (oxidized) + 2 Reduced glutathione => Protein disulfide isomerase II (reduced) + Oxidized glutathione  (periplasm)
   Genes: PP_1469

8. DsbD reductase (DSBDR)
   Fused thiol:disulfide interchange protein (oxidized) + Reduced thioredoxin => Fused thiol:disulfide interchange protein (reduced) + Oxidized thioredoxin  (cytosol)
   Genes: (PP_0510 and PP_0561) or (PP_0510 and PP_4235) or (PP_0561 and PP_5069) or (PP_0561 and PP_5215) or (PP_4235 and PP_5069) or (PP_4235 and PP_5215)

9. DsbG:glutathione thiotransferase (DSBGGT)
   Periplasmic disulfide isomerase/thiol-disulphide oxidase (oxidized) + 2 Reduced glutathione => Periplasmic disulfide isomerase/thiol-disulphide oxidase (reduced) + Oxidized glutathione  (periplasm)
   Genes: PP_4237